One subsystem of Metapenta model (FLAGlab/MetaPeNTACore), a genome-scale metabolic model of an organism or community that the file does not name: 15 reactions and 1 gene.
The model file names no subsystems; reactions are grouped by the subsystem or pathway that their identifiers have in BiGG, VMH, KEGG or MetaCyc, so a group may be only a fragment of its pathway.

reaction | equation | compartment | EC | gene rule | PMID
ATP:4-amino-5-hydroxymethyl-2-methylpyrimidine 5-phosphotransferase | ATP; + 4-Amino-5-hydroxymethyl-2-methylpyrimidine; <-> ADP; + 4-Amino-2-methyl-5-(phosphooxymethyl)pyrimidine; | several | - | - | -
ATP:4-methyl-5-(2-hydroxyethyl)thiazole 2-phosphotransferase | ATP; + 5-(2-Hydroxyethyl)-4-methylthiazole; <-> ADP; + 4-Methyl-5-(2-phosphooxyethyl)thiazole; | several | - | - | -
ATP:4-amino-2-methyl-5-phosphomethylpyrimidine phosphotransferase | ATP; + 4-Amino-2-methyl-5-(phosphooxymethyl)pyrimidine; <-> ADP; + 4-Amino-5-hydroxymethyl-2-methylpyrimidine diphosphate; | several | - | - | -
2-methyl-4-amino-5-hydroxymethylpyrimidine-diphosphate:4-methyl-5-(2-phosphoethyl)-thiazole 2-methyl-4-aminopyridine-5-methenyltransferase | 4-Amino-5-hydroxymethyl-2-methylpyrimidine diphosphate; + 4-Methyl-5-(2-phosphooxyethyl)thiazole; <-> Diphosphate; + Thiamin monophosphate; | several | - | - | -
ATP:[sulfur-carrier protein] adenylyltransferase | Sulfur-carrier protein; + ATP; <-> Adenylyl-[sulfur-carrier protein]; + Diphosphate; | several | - | - | -
2-methyl-4-amino-5-hydroxymethylpyrimidine-diphosphate:2-(2-carboxy-4-methylthiazol-5-yl)ethyl phosphate 2-methyl-4-aminopyrimidine-5-methenyltransferase | 4-Amino-5-hydroxymethyl-2-methylpyrimidine diphosphate; + 2-(2-Carboxy-4-methylthiazol-5-yl)ethyl phosphate; <-> Thiamin monophosphate; + Diphosphate; + CO2; | several | - | - | -
1-deoxy-D-xylulose-5-phosphate pyruvate-lyase (carboxylating) | Pyruvate; + D-Glyceraldehyde 3-phosphate; <-> 1-Deoxy-D-xylulose 5-phosphate + CO2; | several | - | - | -
thiamin diphosphate phosphohydrolase | Thiamin diphosphate; + H2O; <-> Thiamin monophosphate; + Orthophosphate; | several | - | 3.6.1.- | -
thiamin monophosphate phosphohydrolase | Thiamin monophosphate; + H2O; <-> Thiamine; + Orthophosphate; | several | - | - | -
ATP:thiamine diphosphotransferase | ATP; + Thiamine; <-> AMP; + Thiamin diphosphate; | several | - | - | -
[enzyme]-S-sulfanyl-L-cysteine:adenylyl-[sulfur-carrier protein] sulfurtransferase | [Enzyme]-S-sulfanylcysteine + Adenylyl-[sulfur-carrier protein]; + Reduced acceptor; <-> AMP; + Thiocarboxy-[sulfur-carrier protein]; + [Enzyme]-cysteine + Acceptor; | several | - | - | -
L-cysteine:[enzyme]-cysteine sulfurtransferase | [Enzyme]-cysteine + L-Cysteine; <-> [Enzyme]-S-sulfanylcysteine + L-Alanine; | several | - | - | -
5-amino-1-(5-phospho-D-ribosyl)imidazole formate-lyase (decarboxylating, 4-amino-2-methyl-5-phosphomethylpyrimidine-forming) | Aminoimidazole ribotide; + S-Adenosyl-L-methionine; <-> 4-Amino-2-methyl-5-(phosphooxymethyl)pyrimidine; + 5'-Deoxyadenosine + L-Methionine; + Formate; + CO; | several | - | - | -
glycine:oxygen oxidoreductase | Glycine; + Oxygen; <-> Iminoglycine; + Hydrogen peroxide; | several | - | - | -
NAD+:glycine ADP-D-ribosyltransferase (dehydroalanine-producing) | NAD+; + Glycine; + [Protein]-L-cysteine; <-> ADP-5-ethyl-4-methylthiazole-2-carboxylate; + Nicotinamide; + [Protein]-dehydroalanine + 3 H2O; | several | - | - | -

Subsystem: Thiamine metabolism